AGORA2 Mobiluncus mulieris 28 1: Aminosugar metabolism
Organism: Mobiluncus mulieris 28 1
13 reactions and 15 genes.
Reactions are grouped by the subsystem they have in other AGORA2 strains.

- N,N-diacetylchitobiose + Water ⇌ 2 N-acetyl-D-glucosamine in the cytoplasm. Hexosaminidase (EC 3.2.1.52), encoded by HMPREF0578_RS08820. MetaNetX MNXR5635.
- N-acetyl-D-glucosamine ⇌ N-acetyl-D-mannosamine in the cytoplasm. N-Acetylglucosamine 2-Epimerase (EC 5.1.3.8), encoded by HMPREF0578_RS03915 or HMPREF0578_RS00650 or HMPREF0578_RS03975. KEGG R01207; MetaNetX MNXR95247.
- Water + UDP-N-acetyl-alpha-D-glucosamine(2-) ⇌ N-acetyl-D-mannosamine + proton + UDP in the cytoplasm. UDP-N-acetyl-D-glucosamine 2-epimerase (Hydrolysis) (EC 3.2.1.183, 5.1.3.14, 5.1.3.7), encoded by HMPREF0578_RS09925. KEGG R00414; MetaNetX MNXR105025.
- N-acetyl-D-mannosamine 6-phosphate(2-) ⇌ N-acetyl-D-glucosamine 6-phosphate(2-) in the cytoplasm. N-acetylmannosamine 6-phosphate epimerase (EC 5.1.3.9), encoded by HMPREF0578_RS03275. MetaNetX MNXR81674.
- N-acetyl-D-glucosamine 6-phosphate(2-) + Water → Acetate + D-Glucosamine 6-phosphate in the cytoplasm. N-Acetylglucosamine-6-Phosphate Deacetylase (EC 3.5.1.25), encoded by HMPREF0578_RS08320. Rhea 22939; KEGG R02059; MetaNetX MNXR95528.
- D-Glucosamine 6-phosphate + Water → D-Fructose 6-phosphate + Ammonium in the cytoplasm. Glucosamine-6-Phosphate Deaminase (EC 3.5.99.6), encoded by HMPREF0578_RS04520 or HMPREF0578_RS08145. Rhea 12175; KEGG R00765; MetaNetX MNXR99905.
- D-Fructose 6-phosphate + L-glutamine → D-Glucosamine 6-phosphate + L-glutamate in the cytoplasm. Glutamine-Fructose-6-Phosphate Transaminase (EC 2.6.1.16), encoded by HMPREF0578_RS05160. MetaNetX MNXR100107.
- N-Acetyl-D-glucosamine 1-phosphate + proton + UTP → Diphosphate + UDP-N-acetyl-alpha-D-glucosamine(2-) in the cytoplasm. UDP-N-Acetylglucosamine Diphosphorylase (EC 2.7.7.23), encoded by HMPREF0578_RS00955 and HMPREF0578_RS00955. MetaNetX MNXR105033.
- UDP-N-acetyl-alpha-D-glucosamine(2-) ⇌ UDP-N-acetyl-D-mannosamine in the cytoplasm. UDP-N-acetylglucosamine 2-epimerase (EC 5.1.3.14), encoded by HMPREF0578_RS09925. MetaNetX MNXR55976.
- UDP-N-acetyl-D-mannosamine + Undecaprenyl diphospho N-acetyl-glucosamine ⇌ N-Acetyl-beta-D-mannosaminyl-1,4-N-acetyl-D- glucosaminyldiphosphoundecaprenol + proton + UDP in the cytoplasm. beta-1,4-N-acetylmannosaminyltransferase (EC 2.4.1.187), no gene assigned. MetaNetX MNXR71097.
- UDP-N-acetyl-alpha-D-glucosamine(2-) ⇌ UDP-N-acetyl-D-galactosamine(2-) in the cytoplasm. UDP-N-Acetylglucosamine 4-Epimerase (EC 5.1.3.7), encoded by HMPREF0578_RS00780 or HMPREF0578_RS09980. MetaNetX MNXR55978.
- Phosphoenolpyruvate + UDP-N-acetyl-alpha-D-glucosamine(2-) ⇌ hydrogenphosphate + UDP-N-acetyl-3-O-(1-carboxyvinyl)-D-glucosamine in the cytoplasm. UDP-N-acetylglucosamine 1-carboxyvinyltransferase (EC 2.5.1.7), encoded by HMPREF0578_RS04110. MetaNetX MNXR55980.
- UDP-D-galactose(2-) → UDP-D-galacto-1,4-furanose in the cytoplasm. UDPgalactopyranose mutase (EC 5.4.99.9), encoded by HMPREF0578_RS00845. MetaNetX MNXR55999.

Genes: HMPREF0578_RS03915, HMPREF0578_RS00650, HMPREF0578_RS03975, HMPREF0578_RS08320, HMPREF0578_RS08820, HMPREF0578_RS03275, HMPREF0578_RS04520, HMPREF0578_RS08145, HMPREF0578_RS05160, HMPREF0578_RS09925, HMPREF0578_RS00780, HMPREF0578_RS09980, HMPREF0578_RS04110, HMPREF0578_RS00955, HMPREF0578_RS00845